A KEGG organism pathway
Organism: Celeribacter indicus (Prokaryotes > Bacteria > Alphaproteobacteria > Celeribacter)
Derived from the reference map by orthology, which does not show that the pathway is active here.

Reaction sequence 1
1. D-Fructose 6-phosphate => D-Glucosamine 6-phosphate. L-Glutamine + D-Fructose 6-phosphate <=> L-Glutamate + D-Glucosamine 6-phosphate (R00768, EC 2.6.1.16). Catalysed by glutamine---fructose-6-phosphate transaminase (isomerizing): P73_3453.
2. D-Glucosamine 6-phosphate => alpha-D-Glucosamine 1-phosphate. alpha-D-Glucosamine 1-phosphate <=> D-Glucosamine 6-phosphate (R02060, EC 5.4.2.10). Catalysed by phosphoglucosamine mutase: glmM (P73_3473).
3. alpha-D-Glucosamine 1-phosphate => N-Acetyl-alpha-D-glucosamine 1-phosphate. Acetyl-CoA + alpha-D-Glucosamine 1-phosphate <=> CoA + N-Acetyl-alpha-D-glucosamine 1-phosphate (R05332, EC 2.3.1.157). Catalysed by bifunctional UDP-N-acetylglucosamine pyrophosphorylase / glucosamine-1-phosphate N-acetyltransferase: glmU (P73_3452).
4. N-Acetyl-alpha-D-glucosamine 1-phosphate => UDP-N-acetyl-alpha-D-glucosamine. UTP + N-Acetyl-alpha-D-glucosamine 1-phosphate <=> Diphosphate + UDP-N-acetyl-alpha-D-glucosamine (R00416, EC 2.7.7.23). Catalysed by bifunctional UDP-N-acetylglucosamine pyrophosphorylase / glucosamine-1-phosphate N-acetyltransferase: glmU.
5. UDP-N-acetyl-alpha-D-glucosamine => UDP-N-acetyl-3-(1-carboxyvinyl)-D-glucosamine. Phosphoenolpyruvate + UDP-N-acetyl-alpha-D-glucosamine <=> UDP-N-acetyl-3-(1-carboxyvinyl)-D-glucosamine + Orthophosphate (R00660, EC 2.5.1.7). Catalysed by UDP-N-acetylglucosamine 1-carboxyvinyltransferase: P73_1421.
6. UDP-N-acetyl-3-(1-carboxyvinyl)-D-glucosamine => UDP-N-acetylmuramate. UDP-N-acetylmuramate + NAD+ <=> UDP-N-acetyl-3-(1-carboxyvinyl)-D-glucosamine + NADH + H+ (R03191, EC 1.3.1.98). Catalysed by UDP-N-acetylmuramate dehydrogenase: murB (P73_3201), murB (P73_4315). Alternatively: UDP-N-acetylmuramate + NADP+ <=> UDP-N-acetyl-3-(1-carboxyvinyl)-D-glucosamine + NADPH + H+ (R03192, EC 1.3.1.98). Catalysed by UDP-N-acetylmuramate dehydrogenase: murB.

Reaction sequence 2
1. D-Glucose 1-phosphate => dTDP-glucose. dTTP + D-Glucose 1-phosphate <=> Diphosphate + dTDP-glucose (R02328, EC 2.7.7.24). Catalysed by glucose-1-phosphate thymidylyltransferase: P73_0713, P73_2431.
2. dTDP-glucose => dTDP-4-oxo-6-deoxy-D-glucose. dTDP-glucose <=> dTDP-4-oxo-6-deoxy-D-glucose + H2O (R06513, EC 4.2.1.46). Catalysed by dTDP-glucose 4,6-dehydratase: P73_0715, P73_2429.
3. dTDP-4-oxo-6-deoxy-D-glucose <=> dTDP-4-dehydro-beta-L-rhamnose (R06514, EC 5.1.3.13). Catalysed by dTDP-4-dehydrorhamnose 3,5-epimerase: P73_0716.
4. dTDP-4-dehydro-beta-L-rhamnose => dTDP-L-rhamnose. dTDP-L-rhamnose + NADP+ <=> dTDP-4-dehydro-beta-L-rhamnose + NADPH + H+ (R02777, EC 1.1.1.133). Catalysed by dTDP-4-dehydrorhamnose reductase: P73_0714, P73_2430.

Reaction sequence 3
1. alpha-D-Glucose => alpha-D-Glucose 6-phosphate. ATP + alpha-D-Glucose <=> ADP + alpha-D-Glucose 6-phosphate (R01786, EC 2.7.1.2). Catalysed by glucokinase: P73_2187.
2. alpha-D-Glucose 6-phosphate => D-Glucose 1-phosphate. D-Glucose 1-phosphate <=> alpha-D-Glucose 6-phosphate (R00959, EC 5.4.2.2). Catalysed by phosphoglucomutase: P73_3062.
3. D-Glucose 1-phosphate => UDP-glucose. UTP + D-Glucose 1-phosphate <=> Diphosphate + UDP-glucose (R00289, EC 2.7.7.9). Catalysed by UTP--glucose-1-phosphate uridylyltransferase: P73_0274.

Reaction sequence 4
1. D-Fructose 6-phosphate <=> D-Mannose 6-phosphate. D-Mannose 6-phosphate <=> D-Fructose 6-phosphate (R00772, EC 5.3.1.8). Catalysed by mannose-1-phosphate guanylyltransferase / mannose-6-phosphate isomerase: P73_1300, P73_4072.
2. D-Mannose 6-phosphate <=> D-Mannose 1-phosphate (R01818, EC 5.4.2.8). Catalysed by phosphomannomutase: P73_1447.
3. D-Mannose 1-phosphate => GDP-mannose. GTP + D-Mannose 1-phosphate <=> Diphosphate + GDP-mannose (R00885, EC 2.7.7.13). Catalysed by mannose-1-phosphate guanylyltransferase / mannose-6-phosphate isomerase: P73_1300, P73_4072.

Reaction sequence 5
1. UDP-glucose => UDP-glucuronate. UDP-glucose + H2O + 2 NAD+ <=> UDP-glucuronate + 2 NADH + 2 H+ (R00286, EC 1.1.1.22). Catalysed by UDPglucose 6-dehydrogenase: P73_1361.
2. UDP-glucuronate <=> UDP-D-galacturonate (R01385, EC 5.1.3.6). Catalysed by UDP-glucuronate 4-epimerase: P73_1362, P73_4053.

Reaction sequence 6 (genes listed for only part of it)
1. D-Ribulose 5-phosphate => D-Arabinose 5-phosphate. D-Arabinose 5-phosphate <=> D-Ribulose 5-phosphate (R01530, EC 5.3.1.13). Catalysed by arabinose-5-phosphate isomerase: P73_0285.
2. D-Arabinose 5-phosphate => 3-Deoxy-D-manno-octulosonate 8-phosphate. 3-Deoxy-D-manno-octulosonate 8-phosphate + Orthophosphate <=> Phosphoenolpyruvate + D-Arabinose 5-phosphate + H2O (R03254, EC 2.5.1.55). Catalysed by 2-dehydro-3-deoxyphosphooctonate aldolase (KDO 8-P synthase): P73_2648.
3. 3-Deoxy-D-manno-octulosonate 8-phosphate => 3-Deoxy-D-manno-octulosonate. Reaction R03350. No gene is listed for this step.
4. 3-Deoxy-D-manno-octulosonate => CMP-3-deoxy-D-manno-octulosonate. CTP + 3-Deoxy-D-manno-octulosonate <=> Diphosphate + CMP-3-deoxy-D-manno-octulosonate (R03351, EC 2.7.7.38). Catalysed by 3-deoxy-manno-octulosonate cytidylyltransferase (CMP-KDO synthetase): P73_0273.

Reaction sequence 7 (genes listed for only part of it)
1. 1,6-Anhydro-N-acetyl-beta-muramate => N-Acetylmuramic acid 6-phosphate. ATP + 1,6-Anhydro-N-acetyl-beta-muramate + H2O <=> ADP + N-Acetylmuramic acid 6-phosphate (R12755, EC 2.7.1.170). Catalysed by anhydro-N-acetylmuramic acid kinase: anmK (P73_1713).
2. N-Acetylmuramic acid 6-phosphate => N-Acetylmuramate. Reaction R11785. No gene is listed for this step.
3. N-Acetylmuramate => N-Acetylmuramic acid alpha-1-phosphate. N-Acetylmuramate + ATP <=> N-Acetylmuramic acid alpha-1-phosphate + ADP (R11024, EC 2.7.1.221). Catalysed by N-acetylmuramate 1-kinase: P73_0192.
4. N-Acetylmuramic acid alpha-1-phosphate => UDP-N-acetylmuramate. N-Acetylmuramic acid alpha-1-phosphate + UTP <=> UDP-N-acetylmuramate + Diphosphate (R11025, EC 2.7.7.99). Catalysed by N-acetyl-alpha-D-muramate 1-phosphate uridylyltransferase: P73_0193.

Further reactions
* CDP-4-dehydro-6-deoxy-D-glucose => CDP-4-dehydro-3,6-dideoxy-D-glucose. CDP-4-dehydro-3,6-dideoxy-D-glucose + NAD+ + H2O <=> CDP-4-dehydro-6-deoxy-D-glucose + NADH + H+ (R03391, EC 1.17.1.1). Catalysed by CDP-4-dehydro-6-deoxyglucose reductase, E3: P73_0161, P73_2174.
* CDP-4-dehydro-6-deoxy-D-glucose => CDP-4-dehydro-3,6-dideoxy-D-glucose. CDP-4-dehydro-3,6-dideoxy-D-glucose + NADP+ + H2O <=> CDP-4-dehydro-6-deoxy-D-glucose + NADPH + H+ (R03392, EC 1.17.1.1). Catalysed by CDP-4-dehydro-6-deoxyglucose reductase, E3: P73_0161, P73_2174.
* CDP-3,6-dideoxy-D-glucose <=> CDP-3,6-dideoxy-D-mannose (R04266, EC 5.1.3.10). Catalysed by CDP-paratose 2-epimerase: P73_4351.
* UDP-glucuronate => UDP-D-xylose. UDP-glucuronate <=> UDP-D-xylose + CO2 (R01384, EC 4.1.1.35). Catalysed by UDP-glucuronate decarboxylase: P73_4346.
* N-Acetyl-D-glucosamine => N-Acetyl-D-glucosamine 6-phosphate. ATP + N-Acetyl-D-glucosamine <=> ADP + N-Acetyl-D-glucosamine 6-phosphate (R01201, EC 2.7.1.59). Catalysed by N-acetylglucosamine kinase: P73_3997.
* GDP-4-dehydro-6-deoxy-D-mannose => GDP-L-fucose. GDP-L-fucose + NADP+ <=> GDP-4-dehydro-6-deoxy-D-mannose + NADPH + H+ (R05692, EC 1.1.1.271). Catalysed by GDP-L-fucose synthase: P73_4071.
* UDP-glucose <=> UDP-alpha-D-galactose (R00291, EC 5.1.3.2). Catalysed by UDP-glucose 4-epimerase: P73_0275, P73_2100.
* D-Glucose 1-phosphate => ADP-glucose. ATP + D-Glucose 1-phosphate <=> Diphosphate + ADP-glucose (R00948, EC 2.7.7.27). Catalysed by glucose-1-phosphate adenylyltransferase: glgC (P73_3066).
* dTDP-6-deoxy-beta-L-talose <=> dTDP-L-rhamnose (R10279, EC 5.1.3.25). Catalysed by dTDP-L-rhamnose 4-epimerase: P73_4352.
* alpha-D-Glucose 6-phosphate <=> D-Fructose 6-phosphate (R13199, EC 5.3.1.9). Catalysed by glucose-6-phosphate isomerase: pgi (P73_2527).
* N-Acetyl-D-glucosamine => N-Acetyl-alpha-D-glucosamine 1-phosphate. N-Acetyl-D-glucosamine + ATP <=> N-Acetyl-alpha-D-glucosamine 1-phosphate + ADP (R08968, EC 2.7.1.162, 2.7.1.-). Catalysed by N-acetylmuramate 1-kinase: P73_0192.
* D-Fructose => D-Fructose 6-phosphate. ATP + D-Fructose <=> ADP + D-Fructose 6-phosphate (R00760, EC 2.7.1.4). Catalysed by fructokinase: P73_1498.

This pathway is Biosynthesis of nucleotide sugars - Celeribacter indicus.
KEGG pathway cid01250
Class: Pathway map

Modules complete in this genome
* UDP-Glc biosynthesis, Glc => UDP-Glc (M00549)
* dTDP-L-Rha biosynthesis, Glc-1P => dTDP-L-Rha (M00793)
* UDP-GlcNAc biosynthesis, prokaryotes, Fru-6P => UDP-GlcNAc (M00909)
* UDP-MurNAc biosynthesis, Fru-6P => UDP-MurNAc (M00995)
* UDP-GlcA/GalA biosynthesis, UDP-Glc => UDP-GlcA => UDP-GalA (M00999)
* GDP-Man biosynthesis, Fru-6P => GDP-Man (M01000)
